Fatty acid oxidation in Enterococcus faecalis CH188
Subsystem of AGORA2 Enterococcus faecalis CH188, a genome-scale metabolic model of Enterococcus faecalis CH188, version 2.01. It holds 11 reactions and 11 genes.

1. acetyl-CoA C-acyltransferase (butanoyl-CoA) (r), EC 2.3.1.16
   Acetyl-CoA + Butanoyl-CoA <-> 3-Oxohexanoyl-CoA + CoA  (cytosol)
   Genes: WP_002380235.1
   MetaNetX MNXR343

2. acetyl-CoA C-acyltransferase (hexanoyl-CoA) (r), EC 2.3.1.16
   Acetyl-CoA + Hexanoyl-CoA (n-C6:0CoA) <-> 3-Oxooctanoyl-CoA + CoA  (cytosol)
   Genes: WP_002380235.1
   MetaNetX MNXR344

3. acetyl-CoA C-acyltransferase (octanoyl-CoA) (r), EC 2.3.1.16
   Acetyl-CoA + Octanoyl-CoA (n-C8:0CoA) <-> 3-Oxodecanoyl-CoA + CoA  (cytosol)
   Genes: WP_002380235.1
   MetaNetX MNXR345

4. acetyl-CoA C-acyltransferase (decanoyl-CoA) (r), EC 2.3.1.16
   Acetyl-CoA + Decanoyl-CoA (n-C10:0CoA) <-> 3-Oxododecanoyl-CoA + CoA  (cytosol)
   Genes: WP_002380235.1
   MetaNetX MNXR346

5. acetyl-CoA C-acyltransferase (dodecanoyl-CoA) (r), EC 2.3.1.16
   Acetyl-CoA + Dodecanoyl-CoA (n-C12:0CoA) <-> 3-Oxotetradecanoyl-CoA + CoA  (cytosol)
   Genes: WP_002380235.1
   MetaNetX MNXR347

6. acetyl-CoA C-acyltransferase (tetradecanoyl-CoA) (r), EC 2.3.1.16
   Acetyl-CoA + Tetradecanoyl-CoA (n-C14:0CoA) <-> 3-oxopalmitoyl-CoA(4-) + CoA  (cytosol)
   Genes: WP_002380235.1
   MetaNetX MNXR348

7. O-Acylcarnitine acylhydrolase
   H2O + O-Acylcarnitine <-> R total + L-Carnitine + H+  (cytosol)
   Genes: WP_002355326.1 or EFNG_RS13205

8. Acetyl Coenzyme A Carboxylase, EC 6.4.1.2
   Acetyl-CoA + ATP + Bicarbonate -> ADP + H+ + Malonyl-CoA + phosphate  (cytosol)
   Genes: EFNG_RS04485
   Rhea 11311; KEGG R00742; MetaNetX MNXR95219

9. Malonyl Coenzyme A-Acp Transacylase, EC 2.3.1.85
   acyl carrier protein + Malonyl-CoA <-> CoA + Malonyl-[acyl-carrier protein]  (cytosol)
   Genes: WP_002380852.1 or EFNG_RS17775
   MetaNetX MNXR35619

10. Acetyl Coenzyme A Acp Transacylase, EC 2.3.1.38
   acyl carrier protein + Acetyl-CoA <-> Acetyl-ACP + CoA  (cytosol)
   Genes: (EFNG_RS06145 or EFNG_RS17765) and EFNG_RS17790
   MetaNetX MNXR35617

11. Palmitoyl-CoA:retinol O-acyltransferase
   O2 + Palmitoyl-CoA (n-C16:0CoA) + All-trans-Retinol -> Retinyl Palmitate + CoA + H2O  (cytosol)
   Genes: WP_002355836.1 or EFNG_RS08940